Model Exported from COBRA Toolbox (SysBioChalmers/workshops): Reactions with no subsystem (part 9 of 12)
Organism: Saccharomyces cerevisiae S288C
2249 reactions and 700 genes.

1532. MLCL (1-16:0, 2-18:1, 4-18:1):PC (1-18:1, 2-18:1) acyltransferase, mitochondrial membrane
   monolysocardiolipin (1-16:0, 2-18:1, 4-18:1) + phosphatidylcholine (1-18:1, 2-18:1) ⇌ 1-acylglycerophosphocholine (18:1) + cardiolipin (1-16:0, 2-18:1, 3-18:1, 4-18:1)  (mitochondrial membrane)
   Genes: TAZ1

1533. MLCL (1-16:1, 2-18:1, 4-18:1):PC (1-18:1, 2-18:1) acyltransferase, mitochondrial membrane
   monolysocardiolipin (1-16:1, 2-18:1, 4-18:1) + phosphatidylcholine (1-18:1, 2-18:1) ⇌ 1-acylglycerophosphocholine (18:1) + cardiolipin (1-16:1, 2-18:1, 3-18:1, 4-18:1)  (mitochondrial membrane)
   Genes: TAZ1

1534. lysoPC acyltransferase (1-18:1, 2-16:1), mitochondrial membrane
   1-acylglycerophosphocholine (18:1) + palmitoleoyl-CoA → phosphatidylcholine (1-18:1, 2-16:1) + CoA  (mitochondrial membrane)

1535. lysoPC acyltransferase (1-18:1, 2-18:1), mitochondrial membrane
   1-acylglycerophosphocholine (18:1) + oleoyl-CoA → phosphatidylcholine (1-18:1, 2-18:1) + CoA  (mitochondrial membrane)

1536. MLCL (1-16:1, 2-18:1, 4-18:1):PC (1-16:0, 2-18:1) acyltransferase, mitochondrial membrane
   monolysocardiolipin (1-16:1, 2-18:1, 4-18:1) + phosphatidylcholine (1-16:0, 2-18:1) ⇌ 1-acylglycerophosphocholine (16:0) + cardiolipin (1-16:1, 2-18:1, 3-18:1, 4-18:1)  (mitochondrial membrane)
   Genes: TAZ1

1537. MLCL (1-16:0, 2-18:1, 4-18:1):PC (1-16:0, 2-18:1) acyltransferase, mitochondrial membrane
   monolysocardiolipin (1-16:0, 2-18:1, 4-18:1) + phosphatidylcholine (1-16:0, 2-18:1) ⇌ 1-acylglycerophosphocholine (16:0) + cardiolipin (1-16:0, 2-18:1, 3-18:1, 4-18:1)  (mitochondrial membrane)
   Genes: TAZ1

1538. lysoPC acyltransferase (1-16:0, 2-16:1), mitochondrial membrane
   1-acylglycerophosphocholine (16:0) + palmitoleoyl-CoA → phosphatidylcholine (1-16:0, 2-16:1) + CoA  (mitochondrial membrane)

1539. lysoPC acyltransferase (1-16:0, 2-18:1), mitochondrial membrane
   1-acylglycerophosphocholine (16:0) + oleoyl-CoA → phosphatidylcholine (1-16:0, 2-18:1) + CoA  (mitochondrial membrane)

1540. MLCL (1-16:0, 2-18:1, 4-18:1):PC (1-16:1, 2-18:1) acyltransferase, mitochondrial membrane
   monolysocardiolipin (1-16:0, 2-18:1, 4-18:1) + phosphatidylcholine (1-16:1, 2-18:1) ⇌ 1-acylglycerophosphocholine (16:1) + cardiolipin (1-16:0, 2-18:1, 3-18:1, 4-18:1)  (mitochondrial membrane)
   Genes: TAZ1

1541. MLCL (1-16:1, 2-18:1, 4-18:1):PC (1-16:1, 2-18:1) acyltransferase, mitochondrial membrane
   monolysocardiolipin (1-16:1, 2-18:1, 4-18:1) + phosphatidylcholine (1-16:1, 2-18:1) ⇌ 1-acylglycerophosphocholine (16:1) + cardiolipin (1-16:1, 2-18:1, 3-18:1, 4-18:1)  (mitochondrial membrane)
   Genes: TAZ1

1542. lysoPC acyltransferase (1-16:1, 2-16:1), mitochondrial membrane
   1-acylglycerophosphocholine (16:1) + palmitoleoyl-CoA → phosphatidylcholine (1-16:1, 2-16:1) + CoA  (mitochondrial membrane)

1543. lysoPC acyltransferase (1-16:1, 2-18:1), mitochondrial membrane
   1-acylglycerophosphocholine (16:1) + oleoyl-CoA → phosphatidylcholine (1-16:1, 2-18:1) + CoA  (mitochondrial membrane)

1544. MLCL (1-16:1, 2-18:1, 4-18:1):PC (1-18:0, 2-18:1) acyltransferase, mitochondrial membrane
   monolysocardiolipin (1-16:1, 2-18:1, 4-18:1) + phosphatidylcholine (1-18:0, 2-18:1) ⇌ 1-acylglycerophosphocholine (18:0) + cardiolipin (1-16:1, 2-18:1, 3-18:1, 4-18:1)  (mitochondrial membrane)
   Genes: TAZ1

1545. MLCL (1-16:0, 2-18:1, 4-18:1):PC (1-18:0, 2-18:1) acyltransferase, mitochondrial membrane
   monolysocardiolipin (1-16:0, 2-18:1, 4-18:1) + phosphatidylcholine (1-18:0, 2-18:1) ⇌ 1-acylglycerophosphocholine (18:0) + cardiolipin (1-16:0, 2-18:1, 3-18:1, 4-18:1)  (mitochondrial membrane)
   Genes: TAZ1

1546. lysoPC acyltransferase (1-18:0, 2-16:1), mitochondrial membrane
   1-acylglycerophosphocholine (18:0) + palmitoleoyl-CoA → phosphatidylcholine (1-18:0, 2-16:1) + CoA  (mitochondrial membrane)

1547. lysoPC acyltransferase (1-18:0, 2-18:1), mitochondrial membrane
   1-acylglycerophosphocholine (18:0) + oleoyl-CoA → phosphatidylcholine (1-18:0, 2-18:1) + CoA  (mitochondrial membrane)

1548. CL (1-16:0, 2-16:1, 3-16:0, 4-16:1) phospholipase (3-position), mitochondrial membrane
   H2O + cardiolipin (1-16:0, 2-16:1, 3-16:0, 4-16:1) → H+ + palmitate + monolysocardiolipin (1-16:0, 2-16:1, 4-16:1)  (mitochondrial membrane)
   Genes: CLD1

1549. CL synthase (1-16:1, 2-16:1, 3-16:0, 4-16:1), mitochondrial membrane
   CDP-diacylglycerol (1-16:1, 2-16:1) + phosphatidylglycerol (1-16:0, 2-16:1) → H+ + CMP + cardiolipin (1-16:1, 2-16:1, 3-16:0, 4-16:1)  (mitochondrial membrane)
   Genes: CRD1

1550. CL synthase (1-18:0, 2-16:1, 3-16:0, 4-16:1), mitochondrial membrane
   CDP-diacylglycerol (1-18:0, 2-16:1) + phosphatidylglycerol (1-16:0, 2-16:1) → H+ + CMP + cardiolipin (1-18:0, 2-16:1, 3-16:0, 4-16:1)  (mitochondrial membrane)
   Genes: CRD1

1551. CL (1-18:0, 2-16:1, 3-16:0, 4-16:1) phospholipase (1-position), mitochondrial membrane
   H2O + cardiolipin (1-18:0, 2-16:1, 3-16:0, 4-16:1) → H+ + monolysocardiolipin (2-16:1, 3-16:0, 4-16:1) + stearate  (mitochondrial membrane)
   Genes: CLD1

1552. CL (1-18:0, 2-16:1, 3-16:0, 4-16:1) phospholipase (3-position), mitochondrial membrane
   H2O + cardiolipin (1-18:0, 2-16:1, 3-16:0, 4-16:1) → H+ + palmitate + monolysocardiolipin (1-18:0, 2-16:1, 4-16:1)  (mitochondrial membrane)
   Genes: CLD1

1553. CL synthase (1-18:1, 2-16:1, 3-16:0, 4-16:1), mitochondrial membrane
   CDP-diacylglycerol (1-18:1, 2-16:1) + phosphatidylglycerol (1-16:0, 2-16:1) → H+ + CMP + cardiolipin (1-18:1, 2-16:1, 3-16:0, 4-16:1)  (mitochondrial membrane)
   Genes: CRD1

1554. CL synthase (1-16:0, 2-18:1, 3-16:0, 4-16:1), mitochondrial membrane
   CDP-diacylglycerol (1-16:0, 2-18:1) + phosphatidylglycerol (1-16:0, 2-16:1) → H+ + CMP + cardiolipin (1-16:0, 2-18:1, 3-16:0, 4-16:1)  (mitochondrial membrane)
   Genes: CRD1

1555. CL (1-16:0, 2-18:1, 3-16:0, 4-16:1) phospholipase (1-position), mitochondrial membrane
   H2O + cardiolipin (1-16:0, 2-18:1, 3-16:0, 4-16:1) → H+ + palmitate + monolysocardiolipin (2-18:1, 3-16:0, 4-16:1)  (mitochondrial membrane)
   Genes: CLD1

1556. CL (1-16:0, 2-18:1, 3-16:0, 4-16:1) phospholipase (3-position), mitochondrial membrane
   H2O + cardiolipin (1-16:0, 2-18:1, 3-16:0, 4-16:1) → H+ + palmitate + monolysocardiolipin (1-16:0, 2-18:1, 4-16:1)  (mitochondrial membrane)
   Genes: CLD1

1557. CL synthase (1-16:1, 2-18:1, 3-16:0, 4-16:1), mitochondrial membrane
   CDP-diacylglycerol (1-16:1, 2-18:1) + phosphatidylglycerol (1-16:0, 2-16:1) → H+ + CMP + cardiolipin (1-16:1, 2-18:1, 3-16:0, 4-16:1)  (mitochondrial membrane)
   Genes: CRD1

1558. PG phospholipase C (1-16:0, 2-16:1), mitochondrial membrane
   H2O + phosphatidylglycerol (1-16:0, 2-16:1) → H+ + glycerol 3-phosphate + diglyceride (1-16:0, 2-16:1)  (mitochondrial membrane)
   Genes: PGC1

1559. phosphatidylglycerolphosphate synthase (1-16:1, 2-16:1), mitochondrial membrane
   CDP-diacylglycerol (1-16:1, 2-16:1) + glycerol 3-phosphate → H+ + CMP + 3-(3-sn-phosphatidyl)-sn-glycerol 1-phosphate (1-16:1, 2-16:1)  (mitochondrial membrane)
   Genes: PGS1

1560. PGP phosphatase (1-16:1, 2-16:1), mitochondrial membrane
   3-(3-sn-phosphatidyl)-sn-glycerol 1-phosphate (1-16:1, 2-16:1) + H2O → phosphate + phosphatidylglycerol (1-16:1, 2-16:1)  (mitochondrial membrane)
   Genes: GEP4

1561. CL synthase (1-16:0, 2-16:1, 3-16:1, 4-16:1), mitochondrial membrane
   CDP-diacylglycerol (1-16:0, 2-16:1) + phosphatidylglycerol (1-16:1, 2-16:1) → H+ + CMP + cardiolipin (1-16:0, 2-16:1, 3-16:1, 4-16:1)  (mitochondrial membrane)
   Genes: CRD1

1562. CL synthase (1-16:1, 2-16:1, 3-16:1, 4-16:1), mitochondrial membrane
   CDP-diacylglycerol (1-16:1, 2-16:1) + phosphatidylglycerol (1-16:1, 2-16:1) → H+ + CMP + cardiolipin (1-16:1, 2-16:1, 3-16:1, 4-16:1)  (mitochondrial membrane)
   Genes: CRD1

1563. CL synthase (1-18:0, 2-16:1, 3-16:1, 4-16:1), mitochondrial membrane
   CDP-diacylglycerol (1-18:0, 2-16:1) + phosphatidylglycerol (1-16:1, 2-16:1) → H+ + CMP + cardiolipin (1-18:0, 2-16:1, 3-16:1, 4-16:1)  (mitochondrial membrane)
   Genes: CRD1

1564. CL synthase (1-18:1, 2-16:1, 3-16:1, 4-16:1), mitochondrial membrane
   CDP-diacylglycerol (1-18:1, 2-16:1) + phosphatidylglycerol (1-16:1, 2-16:1) → H+ + CMP + cardiolipin (1-18:1, 2-16:1, 3-16:1, 4-16:1)  (mitochondrial membrane)
   Genes: CRD1

1565. CL synthase (1-16:0, 2-18:1, 3-16:1, 4-16:1), mitochondrial membrane
   CDP-diacylglycerol (1-16:0, 2-18:1) + phosphatidylglycerol (1-16:1, 2-16:1) → H+ + CMP + cardiolipin (1-16:0, 2-18:1, 3-16:1, 4-16:1)  (mitochondrial membrane)
   Genes: CRD1

1566. CL synthase (1-16:1, 2-18:1, 3-16:1, 4-16:1), mitochondrial membrane
   CDP-diacylglycerol (1-16:1, 2-18:1) + phosphatidylglycerol (1-16:1, 2-16:1) → H+ + CMP + cardiolipin (1-16:1, 2-18:1, 3-16:1, 4-16:1)  (mitochondrial membrane)
   Genes: CRD1

1567. PG phospholipase C (1-16:1, 2-16:1), mitochondrial membrane
   H2O + phosphatidylglycerol (1-16:1, 2-16:1) → H+ + glycerol 3-phosphate + diglyceride (1-16:1, 2-16:1)  (mitochondrial membrane)
   Genes: PGC1

1568. phosphatidylglycerolphosphate synthase (1-18:0, 2-16:1), mitochondrial membrane
   CDP-diacylglycerol (1-18:0, 2-16:1) + glycerol 3-phosphate → H+ + CMP + 3-(3-sn-phosphatidyl)-sn-glycerol 1-phosphate (1-18:0, 2-16:1)  (mitochondrial membrane)
   Genes: PGS1

1569. PGP phosphatase (1-18:0, 2-16:1), mitochondrial membrane
   3-(3-sn-phosphatidyl)-sn-glycerol 1-phosphate (1-18:0, 2-16:1) + H2O → phosphate + phosphatidylglycerol (1-18:0, 2-16:1)  (mitochondrial membrane)
   Genes: GEP4

1570. CL synthase (1-16:0, 2-16:1, 3-18:0, 4-16:1), mitochondrial membrane
   CDP-diacylglycerol (1-16:0, 2-16:1) + phosphatidylglycerol (1-18:0, 2-16:1) → H+ + CMP + cardiolipin (1-16:0, 2-16:1, 3-18:0, 4-16:1)  (mitochondrial membrane)
   Genes: CRD1

1571. CL (1-16:0, 2-16:1, 3-18:0, 4-16:1) phospholipase (1-position), mitochondrial membrane
   H2O + cardiolipin (1-16:0, 2-16:1, 3-18:0, 4-16:1) → H+ + palmitate + monolysocardiolipin (2-16:1, 3-18:0, 4-16:1)  (mitochondrial membrane)
   Genes: CLD1

1572. CL (1-16:0, 2-16:1, 3-18:0, 4-16:1) phospholipase (3-position), mitochondrial membrane
   H2O + cardiolipin (1-16:0, 2-16:1, 3-18:0, 4-16:1) → H+ + stearate + monolysocardiolipin (1-16:0, 2-16:1, 4-16:1)  (mitochondrial membrane)
   Genes: CLD1

1573. CL synthase (1-16:1, 2-16:1, 3-18:0, 4-16:1), mitochondrial membrane
   CDP-diacylglycerol (1-16:1, 2-16:1) + phosphatidylglycerol (1-18:0, 2-16:1) → H+ + CMP + cardiolipin (1-16:1, 2-16:1, 3-18:0, 4-16:1)  (mitochondrial membrane)
   Genes: CRD1

1574. CL synthase (1-18:0, 2-16:1, 3-18:0, 4-16:1), mitochondrial membrane
   CDP-diacylglycerol (1-18:0, 2-16:1) + phosphatidylglycerol (1-18:0, 2-16:1) → H+ + CMP + cardiolipin (1-18:0, 2-16:1, 3-18:0, 4-16:1)  (mitochondrial membrane)
   Genes: CRD1

1575. CL (1-18:0, 2-16:1, 3-18:0, 4-16:1) phospholipase (1-position), mitochondrial membrane
   H2O + cardiolipin (1-18:0, 2-16:1, 3-18:0, 4-16:1) → H+ + monolysocardiolipin (2-16:1, 3-18:0, 4-16:1) + stearate  (mitochondrial membrane)
   Genes: CLD1

1576. CL (1-18:0, 2-16:1, 3-18:0, 4-16:1) phospholipase (3-position), mitochondrial membrane
   H2O + cardiolipin (1-18:0, 2-16:1, 3-18:0, 4-16:1) → H+ + stearate + monolysocardiolipin (1-18:0, 2-16:1, 4-16:1)  (mitochondrial membrane)
   Genes: CLD1

1577. CL synthase (1-18:1, 2-16:1, 3-18:0, 4-16:1), mitochondrial membrane
   CDP-diacylglycerol (1-18:1, 2-16:1) + phosphatidylglycerol (1-18:0, 2-16:1) → H+ + CMP + cardiolipin (1-18:1, 2-16:1, 3-18:0, 4-16:1)  (mitochondrial membrane)
   Genes: CRD1

1578. CL synthase (1-16:0, 2-18:1, 3-18:0, 4-16:1), mitochondrial membrane
   CDP-diacylglycerol (1-16:0, 2-18:1) + phosphatidylglycerol (1-18:0, 2-16:1) → H+ + CMP + cardiolipin (1-16:0, 2-18:1, 3-18:0, 4-16:1)  (mitochondrial membrane)
   Genes: CRD1

1579. CL (1-16:0, 2-18:1, 3-18:0, 4-16:1) phospholipase (1-position), mitochondrial membrane
   H2O + cardiolipin (1-16:0, 2-18:1, 3-18:0, 4-16:1) → H+ + palmitate + monolysocardiolipin (2-18:1, 3-18:0, 4-16:1)  (mitochondrial membrane)
   Genes: CLD1

1580. CL (1-16:0, 2-18:1, 3-18:0, 4-16:1) phospholipase (3-position), mitochondrial membrane
   H2O + cardiolipin (1-16:0, 2-18:1, 3-18:0, 4-16:1) → H+ + stearate + monolysocardiolipin (1-16:0, 2-18:1, 4-16:1)  (mitochondrial membrane)
   Genes: CLD1

1581. CL synthase (1-16:1, 2-18:1, 3-18:0, 4-16:1), mitochondrial membrane
   CDP-diacylglycerol (1-16:1, 2-18:1) + phosphatidylglycerol (1-18:0, 2-16:1) → H+ + CMP + cardiolipin (1-16:1, 2-18:1, 3-18:0, 4-16:1)  (mitochondrial membrane)
   Genes: CRD1

1582. PG phospholipase C (1-18:0, 2-16:1), mitochondrial membrane
   H2O + phosphatidylglycerol (1-18:0, 2-16:1) → H+ + glycerol 3-phosphate + diglyceride (1-18:0, 2-16:1)  (mitochondrial membrane)
   Genes: PGC1

1583. phosphatidylglycerolphosphate synthase (1-18:1, 2-16:1), mitochondrial membrane
   CDP-diacylglycerol (1-18:1, 2-16:1) + glycerol 3-phosphate → H+ + CMP + 3-(3-sn-phosphatidyl)-sn-glycerol 1-phosphate (1-18:1, 2-16:1)  (mitochondrial membrane)
   Genes: PGS1

1584. PGP phosphatase (1-18:1, 2-16:1), mitochondrial membrane
   3-(3-sn-phosphatidyl)-sn-glycerol 1-phosphate (1-18:1, 2-16:1) + H2O → phosphate + phosphatidylglycerol (1-18:1, 2-16:1)  (mitochondrial membrane)
   Genes: GEP4

1585. CL synthase (1-16:0, 2-16:1, 3-18:1, 4-16:1), mitochondrial membrane
   CDP-diacylglycerol (1-16:0, 2-16:1) + phosphatidylglycerol (1-18:1, 2-16:1) → H+ + CMP + cardiolipin (1-16:0, 2-16:1, 3-18:1, 4-16:1)  (mitochondrial membrane)
   Genes: CRD1

1586. CL synthase (1-16:1, 2-16:1, 3-18:1, 4-16:1), mitochondrial membrane
   CDP-diacylglycerol (1-16:1, 2-16:1) + phosphatidylglycerol (1-18:1, 2-16:1) → H+ + CMP + cardiolipin (1-16:1, 2-16:1, 3-18:1, 4-16:1)  (mitochondrial membrane)
   Genes: CRD1

1587. CL synthase (1-18:0, 2-16:1, 3-18:1, 4-16:1), mitochondrial membrane
   CDP-diacylglycerol (1-18:0, 2-16:1) + phosphatidylglycerol (1-18:1, 2-16:1) → H+ + CMP + cardiolipin (1-18:0, 2-16:1, 3-18:1, 4-16:1)  (mitochondrial membrane)
   Genes: CRD1

1588. CL synthase (1-18:1, 2-16:1, 3-18:1, 4-16:1), mitochondrial membrane
   CDP-diacylglycerol (1-18:1, 2-16:1) + phosphatidylglycerol (1-18:1, 2-16:1) → H+ + CMP + cardiolipin (1-18:1, 2-16:1, 3-18:1, 4-16:1)  (mitochondrial membrane)
   Genes: CRD1

1589. CL synthase (1-16:0, 2-18:1, 3-18:1, 4-16:1), mitochondrial membrane
   CDP-diacylglycerol (1-16:0, 2-18:1) + phosphatidylglycerol (1-18:1, 2-16:1) → H+ + CMP + cardiolipin (1-16:0, 2-18:1, 3-18:1, 4-16:1)  (mitochondrial membrane)
   Genes: CRD1

1590. CL synthase (1-16:1, 2-18:1, 3-18:1, 4-16:1), mitochondrial membrane
   CDP-diacylglycerol (1-16:1, 2-18:1) + phosphatidylglycerol (1-18:1, 2-16:1) → H+ + CMP + cardiolipin (1-16:1, 2-18:1, 3-18:1, 4-16:1)  (mitochondrial membrane)
   Genes: CRD1

1591. PG phospholipase C (1-18:1, 2-16:1), mitochondrial membrane
   H2O + phosphatidylglycerol (1-18:1, 2-16:1) → H+ + glycerol 3-phosphate + diglyceride (1-18:1, 2-16:1)  (mitochondrial membrane)
   Genes: PGC1

1592. phosphatidylglycerolphosphate synthase (1-16:0, 2-18:1), mitochondrial membrane
   CDP-diacylglycerol (1-16:0, 2-18:1) + glycerol 3-phosphate → H+ + CMP + 3-(3-sn-phosphatidyl)-sn-glycerol 1-phosphate (1-16:0, 2-18:1)  (mitochondrial membrane)
   Genes: PGS1

1593. PGP phosphatase (1-16:0, 2-18:1), mitochondrial membrane
   3-(3-sn-phosphatidyl)-sn-glycerol 1-phosphate (1-16:0, 2-18:1) + H2O → phosphate + phosphatidylglycerol (1-16:0, 2-18:1)  (mitochondrial membrane)
   Genes: GEP4

1594. CL synthase (1-16:0, 2-16:1, 3-16:0, 4-18:1), mitochondrial membrane
   CDP-diacylglycerol (1-16:0, 2-16:1) + phosphatidylglycerol (1-16:0, 2-18:1) → H+ + CMP + cardiolipin (1-16:0, 2-16:1, 3-16:0, 4-18:1)  (mitochondrial membrane)
   Genes: CRD1

1595. CL (1-16:0, 2-16:1, 3-16:0, 4-18:1) phospholipase (1-position), mitochondrial membrane
   H2O + cardiolipin (1-16:0, 2-16:1, 3-16:0, 4-18:1) → H+ + palmitate + monolysocardiolipin (2-16:1, 3-16:0, 4-18:1)  (mitochondrial membrane)
   Genes: CLD1

1596. CL (1-16:0, 2-16:1, 3-16:0, 4-18:1) phospholipase (3-position), mitochondrial membrane
   H2O + cardiolipin (1-16:0, 2-16:1, 3-16:0, 4-18:1) → H+ + palmitate + monolysocardiolipin (1-16:0, 2-16:1, 4-18:1)  (mitochondrial membrane)
   Genes: CLD1

1597. CL synthase (1-16:1, 2-16:1, 3-16:0, 4-18:1), mitochondrial membrane
   CDP-diacylglycerol (1-16:1, 2-16:1) + phosphatidylglycerol (1-16:0, 2-18:1) → H+ + CMP + cardiolipin (1-16:1, 2-16:1, 3-16:0, 4-18:1)  (mitochondrial membrane)
   Genes: CRD1

1598. CL synthase (1-18:0, 2-16:1, 3-16:0, 4-18:1), mitochondrial membrane
   CDP-diacylglycerol (1-18:0, 2-16:1) + phosphatidylglycerol (1-16:0, 2-18:1) → H+ + CMP + cardiolipin (1-18:0, 2-16:1, 3-16:0, 4-18:1)  (mitochondrial membrane)
   Genes: CRD1

1599. CL (1-18:0, 2-16:1, 3-16:0, 4-18:1) phospholipase (1-position), mitochondrial membrane
   H2O + cardiolipin (1-18:0, 2-16:1, 3-16:0, 4-18:1) → H+ + monolysocardiolipin (2-16:1, 3-16:0, 4-18:1) + stearate  (mitochondrial membrane)
   Genes: CLD1

1600. CL (1-18:0, 2-16:1, 3-16:0, 4-18:1) phospholipase (3-position), mitochondrial membrane
   H2O + cardiolipin (1-18:0, 2-16:1, 3-16:0, 4-18:1) → H+ + palmitate + monolysocardiolipin (1-18:0, 2-16:1, 4-18:1)  (mitochondrial membrane)
   Genes: CLD1

1601. CL synthase (1-18:1, 2-16:1, 3-16:0, 4-18:1), mitochondrial membrane
   CDP-diacylglycerol (1-18:1, 2-16:1) + phosphatidylglycerol (1-16:0, 2-18:1) → H+ + CMP + cardiolipin (1-18:1, 2-16:1, 3-16:0, 4-18:1)  (mitochondrial membrane)
   Genes: CRD1

1602. CL synthase (1-16:0, 2-18:1, 3-16:0, 4-18:1), mitochondrial membrane
   CDP-diacylglycerol (1-16:0, 2-18:1) + phosphatidylglycerol (1-16:0, 2-18:1) → H+ + CMP + cardiolipin (1-16:0, 2-18:1, 3-16:0, 4-18:1)  (mitochondrial membrane)
   Genes: CRD1

1603. CL (1-16:0, 2-18:1, 3-16:0, 4-18:1) phospholipase (1-position), mitochondrial membrane
   H2O + cardiolipin (1-16:0, 2-18:1, 3-16:0, 4-18:1) → H+ + palmitate + monolysocardiolipin (2-18:1, 3-16:0, 4-18:1)  (mitochondrial membrane)
   Genes: CLD1

1604. CL (1-16:0, 2-18:1, 3-16:0, 4-18:1) phospholipase (3-position), mitochondrial membrane
   H2O + cardiolipin (1-16:0, 2-18:1, 3-16:0, 4-18:1) → H+ + palmitate + monolysocardiolipin (1-16:0, 2-18:1, 4-18:1)  (mitochondrial membrane)
   Genes: CLD1

1605. CL synthase (1-16:1, 2-18:1, 3-16:0, 4-18:1), mitochondrial membrane
   CDP-diacylglycerol (1-16:1, 2-18:1) + phosphatidylglycerol (1-16:0, 2-18:1) → H+ + CMP + cardiolipin (1-16:1, 2-18:1, 3-16:0, 4-18:1)  (mitochondrial membrane)
   Genes: CRD1

1606. PG phospholipase C (1-16:0, 2-18:1), mitochondrial membrane
   H2O + phosphatidylglycerol (1-16:0, 2-18:1) → H+ + glycerol 3-phosphate + diglyceride (1-16:0, 2-18:1)  (mitochondrial membrane)
   Genes: PGC1

1607. phosphatidylglycerolphosphate synthase (1-16:1, 2-18:1), mitochondrial membrane
   CDP-diacylglycerol (1-16:1, 2-18:1) + glycerol 3-phosphate → H+ + CMP + 3-(3-sn-phosphatidyl)-sn-glycerol 1-phosphate (1-16:1, 2-18:1)  (mitochondrial membrane)
   Genes: PGS1

1608. PGP phosphatase (1-16:1, 2-18:1), mitochondrial membrane
   3-(3-sn-phosphatidyl)-sn-glycerol 1-phosphate (1-16:1, 2-18:1) + H2O → phosphate + phosphatidylglycerol (1-16:1, 2-18:1)  (mitochondrial membrane)
   Genes: GEP4

1609. CL synthase (1-16:0, 2-16:1, 3-16:1, 4-18:1), mitochondrial membrane
   CDP-diacylglycerol (1-16:0, 2-16:1) + phosphatidylglycerol (1-16:1, 2-18:1) → H+ + CMP + cardiolipin (1-16:0, 2-16:1, 3-16:1, 4-18:1)  (mitochondrial membrane)
   Genes: CRD1

1610. CL synthase (1-16:1, 2-16:1, 3-16:1, 4-18:1), mitochondrial membrane
   CDP-diacylglycerol (1-16:1, 2-16:1) + phosphatidylglycerol (1-16:1, 2-18:1) → H+ + CMP + cardiolipin (1-16:1, 2-16:1, 3-16:1, 4-18:1)  (mitochondrial membrane)
   Genes: CRD1

1611. CL synthase (1-18:0, 2-16:1, 3-16:1, 4-18:1), mitochondrial membrane
   CDP-diacylglycerol (1-18:0, 2-16:1) + phosphatidylglycerol (1-16:1, 2-18:1) → H+ + CMP + cardiolipin (1-18:0, 2-16:1, 3-16:1, 4-18:1)  (mitochondrial membrane)
   Genes: CRD1

1612. CL synthase (1-18:1, 2-16:1, 3-16:1, 4-18:1), mitochondrial membrane
   CDP-diacylglycerol (1-18:1, 2-16:1) + phosphatidylglycerol (1-16:1, 2-18:1) → H+ + CMP + cardiolipin (1-18:1, 2-16:1, 3-16:1, 4-18:1)  (mitochondrial membrane)
   Genes: CRD1

1613. CL synthase (1-16:0, 2-18:1, 3-16:1, 4-18:1), mitochondrial membrane
   CDP-diacylglycerol (1-16:0, 2-18:1) + phosphatidylglycerol (1-16:1, 2-18:1) → H+ + CMP + cardiolipin (1-16:0, 2-18:1, 3-16:1, 4-18:1)  (mitochondrial membrane)
   Genes: CRD1

1614. CL synthase (1-16:1, 2-18:1, 3-16:1, 4-18:1), mitochondrial membrane
   CDP-diacylglycerol (1-16:1, 2-18:1) + phosphatidylglycerol (1-16:1, 2-18:1) → H+ + CMP + cardiolipin (1-16:1, 2-18:1, 3-16:1, 4-18:1)  (mitochondrial membrane)
   Genes: CRD1

1615. PG phospholipase C (1-16:1, 2-18:1), mitochondrial membrane
   H2O + phosphatidylglycerol (1-16:1, 2-18:1) → H+ + glycerol 3-phosphate + diglyceride (1-16:1, 2-18:1)  (mitochondrial membrane)
   Genes: PGC1

1616. CDP-diacylglycerol synthase (1-16:1, 2-16:1), mitochondrial membrane
   CTP + H+ + phosphatidate (1-16:1, 2-16:1) ⇌ diphosphate + CDP-diacylglycerol (1-16:1, 2-16:1)  (mitochondrial membrane)
   Genes: CDS1

1617. CDP-diacylglycerol synthase (1-18:0, 2-16:1), mitochondrial membrane
   CTP + H+ + phosphatidate (1-18:0, 2-16:1) ⇌ diphosphate + CDP-diacylglycerol (1-18:0, 2-16:1)  (mitochondrial membrane)
   Genes: CDS1

1618. CDP-diacylglycerol synthase (1-18:1, 2-16:1), mitochondrial membrane
   CTP + H+ + phosphatidate (1-18:1, 2-16:1) ⇌ diphosphate + CDP-diacylglycerol (1-18:1, 2-16:1)  (mitochondrial membrane)
   Genes: CDS1

1619. CDP-diacylglycerol synthase (1-16:0, 2-18:1), mitochondrial membrane
   CTP + H+ + phosphatidate (1-16:0, 2-18:1) ⇌ diphosphate + CDP-diacylglycerol (1-16:0, 2-18:1)  (mitochondrial membrane)
   Genes: CDS1

1620. CDP-diacylglycerol synthase (1-16:1, 2-18:1), mitochondrial membrane
   CTP + H+ + phosphatidate (1-16:1, 2-18:1) ⇌ diphosphate + CDP-diacylglycerol (1-16:1, 2-18:1)  (mitochondrial membrane)
   Genes: CDS1

1621. PS decarboxylase (1-16:0, 2-16:1), mitochondrial membrane
   H+ + phosphatidyl-L-serine (1-16:0, 2-16:1) → CO2 + phosphatidylethanolamine (1-16:0, 2-16:1)  (mitochondrial membrane)
   Genes: PSD1

1622. PS decarboxylase (1-16:1, 2-16:1), mitochondrial membrane
   H+ + phosphatidyl-L-serine (1-16:1, 2-16:1) → CO2 + phosphatidylethanolamine (1-16:1, 2-16:1)  (mitochondrial membrane)
   Genes: PSD1

1623. PS decarboxylase (1-18:0, 2-16:1), mitochondrial membrane
   H+ + phosphatidyl-L-serine (1-18:0, 2-16:1) → CO2 + phosphatidylethanolamine (1-18:0, 2-16:1)  (mitochondrial membrane)
   Genes: PSD1

1624. PS decarboxylase (1-18:1, 2-16:1), mitochondrial membrane
   H+ + phosphatidyl-L-serine (1-18:1, 2-16:1) → CO2 + phosphatidylethanolamine (1-18:1, 2-16:1)  (mitochondrial membrane)
   Genes: PSD1

1625. PS decarboxylase (1-16:0, 2-18:1), mitochondrial membrane
   H+ + phosphatidyl-L-serine (1-16:0, 2-18:1) → CO2 + phosphatidylethanolamine (1-16:0, 2-18:1)  (mitochondrial membrane)
   Genes: PSD1

1626. PS decarboxylase (1-16:1, 2-18:1), mitochondrial membrane
   H+ + phosphatidyl-L-serine (1-16:1, 2-18:1) → CO2 + phosphatidylethanolamine (1-16:1, 2-18:1)  (mitochondrial membrane)
   Genes: PSD1

1627. PS decarboxylase (1-18:0, 2-18:1), mitochondrial membrane
   H+ + phosphatidyl-L-serine (1-18:0, 2-18:1) → CO2 + phosphatidylethanolamine (1-18:0, 2-18:1)  (mitochondrial membrane)
   Genes: PSD1

1628. PS decarboxylase (1-18:1, 2-18:1), mitochondrial membrane
   H+ + phosphatidyl-L-serine (1-18:1, 2-18:1) → CO2 + phosphatidylethanolamine (1-18:1, 2-18:1)  (mitochondrial membrane)
   Genes: PSD1

1629. PS decarboxylase (1-16:0, 2-16:1), Golgi membrane
   phosphatidyl-L-serine (1-16:0, 2-16:1) + H+ → CO2 + phosphatidylethanolamine (1-16:0, 2-16:1)  (golgi membrane)
   Genes: PSD2

1630. PS decarboxylase (1-16:1, 2-16:1), Golgi membrane
   H+ + phosphatidyl-L-serine (1-16:1, 2-16:1) → CO2 + phosphatidylethanolamine (1-16:1, 2-16:1)  (golgi membrane)
   Genes: PSD2

1631. PS decarboxylase (1-18:0, 2-16:1), Golgi membrane
   H+ + phosphatidyl-L-serine (1-18:0, 2-16:1) → CO2 + phosphatidylethanolamine (1-18:0, 2-16:1)  (golgi membrane)
   Genes: PSD2

1632. PS decarboxylase (1-18:1, 2-16:1), Golgi membrane
   H+ + phosphatidyl-L-serine (1-18:1, 2-16:1) → CO2 + phosphatidylethanolamine (1-18:1, 2-16:1)  (golgi membrane)
   Genes: PSD2

1633. PS decarboxylase (1-16:0, 2-18:1), Golgi membrane
   H+ + phosphatidyl-L-serine (1-16:0, 2-18:1) → CO2 + phosphatidylethanolamine (1-16:0, 2-18:1)  (golgi membrane)
   Genes: PSD2

1634. PS decarboxylase (1-16:1, 2-18:1), Golgi membrane
   H+ + phosphatidyl-L-serine (1-16:1, 2-18:1) → CO2 + phosphatidylethanolamine (1-16:1, 2-18:1)  (golgi membrane)
   Genes: PSD2

1635. PS decarboxylase (1-18:0, 2-18:1), Golgi membrane
   H+ + phosphatidyl-L-serine (1-18:0, 2-18:1) → CO2 + phosphatidylethanolamine (1-18:0, 2-18:1)  (golgi membrane)
   Genes: PSD2

1636. PS decarboxylase (1-18:1, 2-18:1), Golgi membrane
   H+ + phosphatidyl-L-serine (1-18:1, 2-18:1) → CO2 + phosphatidylethanolamine (1-18:1, 2-18:1)  (golgi membrane)
   Genes: PSD2

1637. PS decarboxylase (1-16:0, 2-16:1), vacuolar membrane
   phosphatidyl-L-serine (1-16:0, 2-16:1) + H+ → CO2 + phosphatidylethanolamine (1-16:0, 2-16:1)  (vacuolar membrane)
   Genes: PSD2

1638. PS decarboxylase (1-16:1, 2-16:1), vacuolar membrane
   H+ + phosphatidyl-L-serine (1-16:1, 2-16:1) → CO2 + phosphatidylethanolamine (1-16:1, 2-16:1)  (vacuolar membrane)
   Genes: PSD2

1639. PS decarboxylase (1-18:0, 2-16:1), vacuolar membrane
   H+ + phosphatidyl-L-serine (1-18:0, 2-16:1) → CO2 + phosphatidylethanolamine (1-18:0, 2-16:1)  (vacuolar membrane)
   Genes: PSD2

1640. PS decarboxylase (1-18:1, 2-16:1), vacuolar membrane
   H+ + phosphatidyl-L-serine (1-18:1, 2-16:1) → CO2 + phosphatidylethanolamine (1-18:1, 2-16:1)  (vacuolar membrane)
   Genes: PSD2

1641. PS decarboxylase (1-16:0, 2-18:1), vacuolar membrane
   H+ + phosphatidyl-L-serine (1-16:0, 2-18:1) → CO2 + phosphatidylethanolamine (1-16:0, 2-18:1)  (vacuolar membrane)
   Genes: PSD2

1642. PS decarboxylase (1-16:1, 2-18:1), vacuolar membrane
   H+ + phosphatidyl-L-serine (1-16:1, 2-18:1) → CO2 + phosphatidylethanolamine (1-16:1, 2-18:1)  (vacuolar membrane)
   Genes: PSD2

1643. PS decarboxylase (1-18:0, 2-18:1), vacuolar membrane
   H+ + phosphatidyl-L-serine (1-18:0, 2-18:1) → CO2 + phosphatidylethanolamine (1-18:0, 2-18:1)  (vacuolar membrane)
   Genes: PSD2

1644. PS decarboxylase (1-18:1, 2-18:1), vacuolar membrane
   H+ + phosphatidyl-L-serine (1-18:1, 2-18:1) → CO2 + phosphatidylethanolamine (1-18:1, 2-18:1)  (vacuolar membrane)
   Genes: PSD2

1645. phosphatidylinositol 4-kinase (1-16:0, 2-16:1), vacuolar membrane
   1-phosphatidyl-1D-myo-inositol (1-16:0, 2-16:1) + ATP → H+ + ADP + 1-phosphatidyl-1D-myo-inositol 4-phosphate (1-16:0, 2-16:1)  (vacuolar membrane)
   Genes: LSB6

1646. phosphatidylinositol 4-kinase (1-16:1, 2-16:1), vacuolar membrane
   ATP + 1-phosphatidyl-1D-myo-inositol (1-16:1, 2-16:1) → H+ + ADP + 1-phosphatidyl-1D-myo-inositol 4-phosphate (1-16:1, 2-16:1)  (vacuolar membrane)
   Genes: LSB6

1647. phosphatidylinositol 4-kinase (1-18:0, 2-16:1), vacuolar membrane
   ATP + 1-phosphatidyl-1D-myo-inositol (1-18:0, 2-16:1) → H+ + ADP + 1-phosphatidyl-1D-myo-inositol 4-phosphate (1-18:0, 2-16:1)  (vacuolar membrane)
   Genes: LSB6

1648. phosphatidylinositol 4-kinase (1-18:1, 2-16:1), vacuolar membrane
   ATP + 1-phosphatidyl-1D-myo-inositol (1-18:1, 2-16:1) → H+ + ADP + 1-phosphatidyl-1D-myo-inositol 4-phosphate (1-18:1, 2-16:1)  (vacuolar membrane)
   Genes: LSB6

1649. phosphatidylinositol 4-kinase (1-16:0, 2-18:1), vacuolar membrane
   ATP + 1-phosphatidyl-1D-myo-inositol (1-16:0, 2-18:1) → H+ + ADP + 1-phosphatidyl-1D-myo-inositol 4-phosphate (1-16:0, 2-18:1)  (vacuolar membrane)
   Genes: LSB6

1650. phosphatidylinositol 4-kinase (1-16:1, 2-18:1), vacuolar membrane
   ATP + 1-phosphatidyl-1D-myo-inositol (1-16:1, 2-18:1) → H+ + ADP + 1-phosphatidyl-1D-myo-inositol 4-phosphate (1-16:1, 2-18:1)  (vacuolar membrane)
   Genes: LSB6

1651. phosphatidylinositol 4-kinase (1-18:0, 2-18:1), vacuolar membrane
   ATP + 1-phosphatidyl-1D-myo-inositol (1-18:0, 2-18:1) → H+ + ADP + 1-phosphatidyl-1D-myo-inositol 4-phosphate (1-18:0, 2-18:1)  (vacuolar membrane)
   Genes: LSB6

1652. phosphatidylinositol 4-kinase (1-18:1, 2-18:1), vacuolar membrane
   ATP + 1-phosphatidyl-1D-myo-inositol (1-18:1, 2-18:1) → H+ + ADP + 1-phosphatidyl-1D-myo-inositol 4-phosphate (1-18:1, 2-18:1)  (vacuolar membrane)
   Genes: LSB6

1653. phosphatidylinositol 4-kinase (1-16:0, 2-16:1), nucleus
   ATP + 1-phosphatidyl-1D-myo-inositol (1-16:0, 2-16:1) → ADP + H+ + 1-phosphatidyl-1D-myo-inositol 4-phosphate (1-16:0, 2-16:1)  (nucleus)
   Genes: PIK1

1654. PI 4-P 5-kinase (1-16:0, 2-16:1), nucleus
   ATP + 1-phosphatidyl-1D-myo-inositol 4-phosphate (1-16:0, 2-16:1) → ADP + H+ + 1-phosphatidyl-1D-myo-inositol 4,5-bisphosphate (1-16:0, 2-16:1)  (nucleus)
   Genes: MSS4

1655. PI 4,5-P2 phospholipase C (1-16:0, 2-16:1), nucleus
   H2O + 1-phosphatidyl-1D-myo-inositol 4,5-bisphosphate (1-16:0, 2-16:1) → 1D-myo-inositol 1,4,5-trisphosphate + H+ + diglyceride (1-16:0, 2-16:1)  (nucleus)
   Genes: PLC1

1656. inositol-1,4,5-triphosphate 6-kinase, nucleus
   1D-myo-inositol 1,4,5-trisphosphate + ATP + H+ → 1D-myo-inositol 1,4,5,6-tetrakisphosphate + ADP  (nucleus)
   Genes: ARG82

1657. inositol-1,4,5,6- tetrakisphosphate 3-kinase, nucleus
   1D-myo-inositol 1,4,5,6-tetrakisphosphate + ATP + H+ → ADP + myo-inositol 1,3,4,5,6-pentakisphosphate  (nucleus)
   Genes: ARG82

1658. inositol-1,3,4,5,6-pentakisphosphate 2-kinase
   ATP + H+ + myo-inositol 1,3,4,5,6-pentakisphosphate → ADP + myo-inositol hexakisphosphate  (nucleus)
   Genes: IPK1

1659. inositol-1,4,5-trisphosphate 3-kinase, nucleus
   1D-myo-inositol 1,4,5-trisphosphate + ATP + H+ → 1D-myo-inositol 1,3,4,5-tetrakisphosphate + ADP  (nucleus)
   Genes: ARG82

1660. inositol-1,3,4,5-triphosphate 6-kinase, nucleus
   1D-myo-inositol 1,3,4,5-tetrakisphosphate + ATP + H+ → ADP + myo-inositol 1,3,4,5,6-pentakisphosphate  (nucleus)
   Genes: ARG82

1661. phosphatidylinositol 4-kinase (1-16:1, 2-16:1), nucleus
   ATP + 1-phosphatidyl-1D-myo-inositol (1-16:1, 2-16:1) → ADP + H+ + 1-phosphatidyl-1D-myo-inositol 4-phosphate (1-16:1, 2-16:1)  (nucleus)
   Genes: PIK1

1662. PI 4-P 5-kinase (1-16:1, 2-16:1), nucleus
   ATP + 1-phosphatidyl-1D-myo-inositol 4-phosphate (1-16:1, 2-16:1) → ADP + H+ + 1-phosphatidyl-1D-myo-inositol 4,5-bisphosphate (1-16:1, 2-16:1)  (nucleus)
   Genes: MSS4

1663. PI 4,5-P2 phospholipase C (1-16:1, 2-16:1), nucleus
   H2O + 1-phosphatidyl-1D-myo-inositol 4,5-bisphosphate (1-16:1, 2-16:1) → 1D-myo-inositol 1,4,5-trisphosphate + H+ + diglyceride (1-16:1, 2-16:1)  (nucleus)
   Genes: PLC1

1664. phosphatidylinositol 4-kinase (1-18:0, 2-16:1), nucleus
   ATP + 1-phosphatidyl-1D-myo-inositol (1-18:0, 2-16:1) → ADP + H+ + 1-phosphatidyl-1D-myo-inositol 4-phosphate (1-18:0, 2-16:1)  (nucleus)
   Genes: PIK1

1665. PI 4-P 5-kinase (1-18:0, 2-16:1), nucleus
   ATP + 1-phosphatidyl-1D-myo-inositol 4-phosphate (1-18:0, 2-16:1) → ADP + H+ + 1-phosphatidyl-1D-myo-inositol 4,5-bisphosphate (1-18:0, 2-16:1)  (nucleus)
   Genes: MSS4

1666. PI 4,5-P2 phospholipase C (1-18:0, 2-16:1), nucleus
   H2O + 1-phosphatidyl-1D-myo-inositol 4,5-bisphosphate (1-18:0, 2-16:1) → 1D-myo-inositol 1,4,5-trisphosphate + H+ + diglyceride (1-18:0, 2-16:1)  (nucleus)
   Genes: PLC1

1667. phosphatidylinositol 4-kinase (1-18:1, 2-16:1), nucleus
   ATP + 1-phosphatidyl-1D-myo-inositol (1-18:1, 2-16:1) → ADP + H+ + 1-phosphatidyl-1D-myo-inositol 4-phosphate (1-18:1, 2-16:1)  (nucleus)
   Genes: PIK1

1668. PI 4-P 5-kinase (1-18:1, 2-16:1), nucleus
   ATP + 1-phosphatidyl-1D-myo-inositol 4-phosphate (1-18:1, 2-16:1) → ADP + H+ + 1-phosphatidyl-1D-myo-inositol 4,5-bisphosphate (1-18:1, 2-16:1)  (nucleus)
   Genes: MSS4

1669. PI 4,5-P2 phospholipase C (1-18:1, 2-16:1), nucleus
   H2O + 1-phosphatidyl-1D-myo-inositol 4,5-bisphosphate (1-18:1, 2-16:1) → 1D-myo-inositol 1,4,5-trisphosphate + H+ + diglyceride (1-18:1, 2-16:1)  (nucleus)
   Genes: PLC1

1670. phosphatidylinositol 4-kinase (1-16:0, 2-18:1), nucleus
   ATP + 1-phosphatidyl-1D-myo-inositol (1-16:0, 2-18:1) → ADP + H+ + 1-phosphatidyl-1D-myo-inositol 4-phosphate (1-16:0, 2-18:1)  (nucleus)
   Genes: PIK1

1671. PI 4-P 5-kinase (1-16:0, 2-18:1), nucleus
   ATP + 1-phosphatidyl-1D-myo-inositol 4-phosphate (1-16:0, 2-18:1) → ADP + H+ + 1-phosphatidyl-1D-myo-inositol 4,5-bisphosphate (1-16:0, 2-18:1)  (nucleus)
   Genes: MSS4

1672. PI 4,5-P2 phospholipase C (1-16:0, 2-18:1), nucleus
   H2O + 1-phosphatidyl-1D-myo-inositol 4,5-bisphosphate (1-16:0, 2-18:1) → 1D-myo-inositol 1,4,5-trisphosphate + H+ + diglyceride (1-16:0, 2-18:1)  (nucleus)
   Genes: PLC1

1673. phosphatidylinositol 4-kinase (1-16:1, 2-18:1), nucleus
   ATP + 1-phosphatidyl-1D-myo-inositol (1-16:1, 2-18:1) → ADP + H+ + 1-phosphatidyl-1D-myo-inositol 4-phosphate (1-16:1, 2-18:1)  (nucleus)
   Genes: PIK1

1674. PI 4-P 5-kinase (1-16:1, 2-18:1), nucleus
   ATP + 1-phosphatidyl-1D-myo-inositol 4-phosphate (1-16:1, 2-18:1) → ADP + H+ + 1-phosphatidyl-1D-myo-inositol 4,5-bisphosphate (1-16:1, 2-18:1)  (nucleus)
   Genes: MSS4

1675. PI 4,5-P2 phospholipase C (1-16:1, 2-18:1), nucleus
   H2O + 1-phosphatidyl-1D-myo-inositol 4,5-bisphosphate (1-16:1, 2-18:1) → 1D-myo-inositol 1,4,5-trisphosphate + H+ + diglyceride (1-16:1, 2-18:1)  (nucleus)
   Genes: PLC1

1676. phosphatidylinositol 4-kinase (1-18:0, 2-18:1), nucleus
   ATP + 1-phosphatidyl-1D-myo-inositol (1-18:0, 2-18:1) → ADP + H+ + 1-phosphatidyl-1D-myo-inositol 4-phosphate (1-18:0, 2-18:1)  (nucleus)
   Genes: PIK1

1677. PI 4-P 5-kinase (1-18:0, 2-18:1), nucleus
   ATP + 1-phosphatidyl-1D-myo-inositol 4-phosphate (1-18:0, 2-18:1) → ADP + H+ + 1-phosphatidyl-1D-myo-inositol 4,5-bisphosphate (1-18:0, 2-18:1)  (nucleus)
   Genes: MSS4

1678. PI 4,5-P2 phospholipase C (1-18:0, 2-18:1), nucleus
   H2O + 1-phosphatidyl-1D-myo-inositol 4,5-bisphosphate (1-18:0, 2-18:1) → 1D-myo-inositol 1,4,5-trisphosphate + H+ + diglyceride (1-18:0, 2-18:1)  (nucleus)
   Genes: PLC1

1679. phosphatidylinositol 4-kinase (1-18:1, 2-18:1), nucleus
   ATP + 1-phosphatidyl-1D-myo-inositol (1-18:1, 2-18:1) → ADP + H+ + 1-phosphatidyl-1D-myo-inositol 4-phosphate (1-18:1, 2-18:1)  (nucleus)
   Genes: PIK1

1680. PI 4-P 5-kinase (1-18:1, 2-18:1), nucleus
   ATP + 1-phosphatidyl-1D-myo-inositol 4-phosphate (1-18:1, 2-18:1) → ADP + H+ + 1-phosphatidyl-1D-myo-inositol 4,5-bisphosphate (1-18:1, 2-18:1)  (nucleus)
   Genes: MSS4

1681. PI 4,5-P2 phospholipase C (1-18:1, 2-18:1), nucleus
   H2O + 1-phosphatidyl-1D-myo-inositol 4,5-bisphosphate (1-18:1, 2-18:1) → 1D-myo-inositol 1,4,5-trisphosphate + H+ + diglyceride (1-18:1, 2-18:1)  (nucleus)
   Genes: PLC1

1682. phosphatidylinositol 3-kinase (1-16:0, 2-16:1), vacuolar membrane
   1-phosphatidyl-1D-myo-inositol (1-16:0, 2-16:1) + ATP → H+ + ADP + 1-phosphatidyl-1D-myo-inositol 3-phosphate (1-16:0, 2-16:1)  (vacuolar membrane)
   Genes: VPS15 and VPS34

1683. PI 3-P 5-kinase (1-16:0, 2-16:1), vacuolar membrane
   ATP + 1-phosphatidyl-1D-myo-inositol 3-phosphate (1-16:0, 2-16:1) → H+ + ADP + 1-phosphatidyl-1D-myo-inositol 3,5-bisphosphate (1-16:0, 2-16:1)  (vacuolar membrane)
   Genes: FAB1

1684. PI 3,5-P2 phosphatase (1-16:0, 2-16:1), vacuolar membrane
   H2O + 1-phosphatidyl-1D-myo-inositol 3,5-bisphosphate (1-16:0, 2-16:1) → phosphate + 1-phosphatidyl-1D-myo-inositol 3-phosphate (1-16:0, 2-16:1)  (vacuolar membrane)
   Genes: VAC14 and FIG4